Transport [m, mm] in Saccharomyces cerevisiae S288C
Subsystem of The Consensus Genome-Scale Metabolic Model of Yeast (hongzhonglu/digital_cell_course), a genome-scale metabolic model of Saccharomyces cerevisiae S288C. It holds 5 reactions and 1 gene.

reaction | equation | compartment | EC | gene rule | PMID
H+ transport, mitochondrion-mitochondrial membrane | H+ [mitochondrion] ⇌ H+ [mitochondrial membrane] | several | - | - | -
glycerol 3-phosphate transport, mitochondrion-mitochondrial membrane | glycerol 3-phosphate [mitochondrion] ⇌ glycerol 3-phosphate [mitochondrial membrane] | several | - | - | -
CMP transport, mitochondrion-mitochondrial membrane | CMP [mitochondrion] ⇌ CMP [mitochondrial membrane] | several | - | RIM2 | -
CTP transport, mitochondrion-mitochondrial membrane | CTP [mitochondrion] ⇌ CTP [mitochondrial membrane] | several | - | RIM2 | -
diphosphate transport, mitochondrion-mitochondrial membrane | diphosphate [mitochondrion] ⇌ diphosphate [mitochondrial membrane] | several | - | - | -